One subsystem of AGORA2 Cutibacterium acnes HL036PA1, a genome-scale metabolic model of Cutibacterium acnes HL036PA1, version 2.01: 8 reactions and 13 genes.

- D-Glutamate <=> L-glutamate in the cytosol. glutamate racemase (EC 5.1.1.3), encoded by 765106.3.1148.peg.
- ATP + L-glutamate + H+ <=> ADP + L-Glutamyl 1-phosphate in the cytosol. ATP:L-glutamate 1-phosphotransferase, encoded by WP_002515585.1 or HMPREF9604_RS03670 or WP_002515073.1.
- ATP + L-glutamate + Ammonium => ADP + L-glutamine + H+ + phosphate in the cytosol. Glutamine Synthetase (EC 6.3.1.2), encoded by 765106.3.1454_18.peg or 765106.3.1461_18.peg.
- 2 L-glutamate + NADP+ <=> 2-Oxoglutarate + L-glutamine + H+ + NADPH in the cytosol. L-Glutamate:NADP+ oxidoreductase (transaminating) (EC 1.4.1.13), encoded by HMPREF9604_RS02175 and HMPREF9604_RS02180.
- 2-Oxoglutarate + L-glutamine + H+ + NADH => 2 L-glutamate + NAD+ in the cytosol. glutamate synthase (NADH2) (EC 1.4.1.13), encoded by 765106.3.1923_1.peg or 765106.3.1924_2.peg or 765106.3.625_2.peg.
- L-glutamate + H2O + NAD+ => 2-Oxoglutarate + H+ + NADH + Ammonium in the cytosol. glutamate dehydrogenase (NAD) (EC 1.4.1.4), encoded by 765106.3.2129_7.peg.
- 1-Pyrroline-5-carboxylate + 2 H2O + NAD+ => L-glutamate + H+ + NADH in the cytosol. 1-pyrroline-5-carboxylate dehydrogenase (EC 1.5.1.12), encoded by HMPREF9604_RS04595.
- L-Glutamate 5-semialdehyde + H2O + NAD+ => L-glutamate + 2 H+ + NADH in the cytosol. 1-pyrroline-5-carboxylate dehydrogenase (EC 1.5.1.12), encoded by HMPREF9604_RS04595.

Subsystem: Glutamate metabolism